One subsystem of bin95.mdl (vicru93/Community-scale-metabolic-modelling-in-AD), a genome-scale metabolic model of an organism or community that the file does not name: 3 reactions.
The model file names no subsystems; reactions are grouped by the subsystem or pathway that their identifiers have in BiGG, VMH, KEGG or MetaCyc, so a group may be only a fragment of its pathway.

- Acetate [extracellular space] + H+ [extracellular space] <=> Acetate [cytosol] + H+ [cytosol]. acetate reversible transport via proton symport (EC 2.A.1.13.-), no gene assigned.
- Formate [extracellular space] + H+ [extracellular space] <=> Formate [cytosol] + H+ [cytosol]. formate transport in via proton symport, no gene assigned.
- CO2 [extracellular space] <=> CO2 [cytosol]. CO2 transporter via diffusion, no gene assigned.

Subsystem: Transport, Inner Membrane